Anaplerotic Reactions in an organism or community that the file does not name
Subsystem of BbigeminaBOND (maureencarey/paradigm), a genome-scale metabolic model of an organism or community that the file does not name. It holds 3 reactions and 2 genes.
The model file names no subsystems; reactions are grouped by the subsystem or pathway that their identifiers have in BiGG, VMH, KEGG or MetaCyc, so a group may be only a fragment of its pathway.

- ATP + Oxaloacetate => ADP + CO2 + Phosphoenolpyruvate in the cytosol. Phosphoenolpyruvate carboxykinase (EC 4.1.1.49), encoded by BBBOND_0207800-t26_1-p1. Rhea 18617, 18620; KEGG R00341; MetaNetX MNXR103099.
- H2O + Diphosphate => H+ + 2 Phosphate in the cytosol. Inorganic diphosphatase (EC 3.6.1.1), encoded by BBBOND_0101170-t26_1-p1. Rhea 24578, 24576; KEGG R00004; MetaNetX MNXR100808.
- Acetyl-CoA + Glyoxylate + H2O => CoA + H+ + L-Malate in the cytosol. Malate synthase (EC 2.3.3.9), no gene assigned. Rhea 18182, 18184; KEGG R00472; MetaNetX MNXR101347.

Genes: BBBOND_0207800-t26_1-p1, BBBOND_0101170-t26_1-p1